A KEGG organism pathway
Organism: Candidatus Portiera aleyrodidarum BT-QVLC (Prokaryotes > Bacteria > other Gammaproteobacteria > Portiera)
Derived from the reference map by orthology, which does not show that the pathway is active here.

## Reactions
  Ubiquinone + NADH + H+ => Ubiquinol + NAD+. Ubiquinone + NADH + H+ + 4 H+ <=> Ubiquinol + NAD+ + 4 H+ (R11945, EC 7.1.1.2). Catalysed by NADH-quinone oxidoreductase subunit A: C548_015; NADH-quinone oxidoreductase subunit B: C548_014; NADH-quinone oxidoreductase subunit E: C548_012; NADH-quinone oxidoreductase subunit F: C548_011; NADH-quinone oxidoreductase subunit G: C548_010; NADH-quinone oxidoreductase subunit H: C548_009; NADH-quinone oxidoreductase subunit I: C548_008; NADH-quinone oxidoreductase subunit J: C548_007; NADH-quinone oxidoreductase subunit K: C548_006; NADH-quinone oxidoreductase subunit L: C548_005; NADH-quinone oxidoreductase subunit M: C548_004; NADH-quinone oxidoreductase subunit N: C548_003; NADH-quinone oxidoreductase subunit C/D: C548_013.

## Other genes on the map
  C548_022: F-type H+-transporting ATPase subunit a [K02108]
  C548_024: F-type H+-transporting ATPase subunit b [K02109]
  C548_023: F-type H+-transporting ATPase subunit c [K02110]
  C548_026: F-type H+/Na+-transporting ATPase subunit alpha [K02111; EC 7.1.2.2, 7.2.2.1]
  C548_028: F-type H+/Na+-transporting ATPase subunit beta [K02112; EC 7.1.2.2, 7.2.2.1]
  C548_025: F-type H+-transporting ATPase subunit delta [K02113]
  C548_029: F-type H+-transporting ATPase subunit epsilon [K02114]
  C548_027: F-type H+-transporting ATPase subunit gamma [K02115]
  C548_126: heme o synthase [K02257; EC 2.5.1.141]
  C548_122: cytochrome o ubiquinol oxidase subunit II [K02297; EC 7.1.1.3]
  C548_123: cytochrome o ubiquinol oxidase subunit I [K02298; EC 7.1.1.3]
  C548_124: cytochrome o ubiquinol oxidase subunit III [K02299]
  C548_125: cytochrome o ubiquinol oxidase subunit IV [K02300]

This pathway is Oxidative phosphorylation - Candidatus Portiera aleyrodidarum BT-QVLC.
KEGG pathway plo00190
Class: Metabolism > Energy metabolism

## Modules complete in this genome
  NADH:quinone oxidoreductase, prokaryotes (M00144)
  Cytochrome o ubiquinol oxidase (M00417)
  F-type ATPase, prokaryotes and chloroplasts (M00157)
